Generated by homology with MetaCyc database (JunGeng/Microbiota-D3): 5-aminoimidazole ribonucleotide biosynthesis II
Organism: Haemophilus haemolyticus
5 reactions and 5 genes.

1. phosphoribosylaminemdashglycine ligase;phosphoribosylglycinamidine synthetase;phosphoribosylglycinamide ligase, EC 6.3.4.13
   5-phospho-beta-D-ribosylamine + ATP + glycine -> N1-(5-phospho-beta-D-ribosyl)glycinamide + ADP + H+ + phosphate  (system)
   Genes: WP_005645751.1

2. phosphoribosylglycinamide formyltransferase
   N1-(5-phospho-beta-D-ribosyl)glycinamide + ATP + formate -> N2-formyl-N1-(5-phospho-beta-D-ribosyl)glycinamide + ADP + H+ + phosphate  (system)
   Genes: WP_005644554.1

3. phosphoribosylformylglycinamidine synthase;phosphoribosylformylglycinamide synthetase;phosphoribosylformylglycinamidine synthetase, EC 6.3.5.3
   N2-formyl-N1-(5-phospho-beta-D-ribosyl)glycinamide + ATP + L-glutamine + H2O -> 2-(formamido)-N1-(5-phospho-beta-D-ribosyl)acetamidine + ADP + L-glutamate + H+ + phosphate  (system)
   Genes: WP_005646162.1

4. phosphoribosylformylglycinamidine cyclo-ligase;phosphoribosylformylglycinamide cyclo-ligase;phosphoribosylaminoimidazole synthetase, EC 6.3.3.1
   2-(formamido)-N1-(5-phospho-beta-D-ribosyl)acetamidine + ATP -> 5-amino-1-(5-phospho-beta-D-ribosyl)imidazole + ADP + H+ + phosphate  (system)
   Genes: WP_005646004.1

5. amidophosphoribosyltransferase;phosphoribosylpyrophosphate amidotransferase, EC 2.4.2.14
   5-phospho-beta-D-ribosylamine + L-glutamate + diphosphate <-> L-glutamine + 5-phospho-alpha-D-ribose 1-diphosphate + H2O  (system)
   Genes: WP_005646614.1